One subsystem of Lactobacillus plantarum strain I61 (Tjmoutinho/Lactobacillus), a genome-scale metabolic model of Lactiplantibacillus plantarum: 9 reactions and 11 genes.
The model file names no subsystems; reactions are grouped by the subsystem or pathway that their identifiers have in BiGG, VMH, KEGG or MetaCyc, so a group may be only a fragment of its pathway.

1. D-sorbitol-6-phosphate:NAD 2-oxidoreductase, EC 1.1.1.140
   NAD + Sorbitol 6-phosphate <=> NADH + H+ + D-fructose-6-phosphate  (cytosol)
   Genes: 1590_._324_._peg_._389 or 1590_._324_._peg_._389

2. ATP:6-deoxy-L-galactose 1-phosphotransferase, EC 2.7.1.52
   ATP + L-Fucose <=> ADP + H+ + L-Fucose 1-phosphate  (cytosol)
   Genes: 1590_._324_._peg_._1257

3. ATP:D-fructose 1-phosphotransferase, EC 2.7.1.3
   ATP + D-Fructose <=> ADP + H+ + D-fructose-1-phosphate  (cytosol)
   Genes: 1590_._324_._peg_._2099

4. ATP:D-fructose-1-phosphate 6-phosphotransferase, EC 2.7.1.56
   ATP + D-fructose-1-phosphate <=> ADP + H+ + D-fructose-1,6-bisphosphate  (cytosol)
   Genes: 1590_._324_._peg_._1257 or 1590_._324_._peg_._675

5. D-Fructose 1-phosphate D-glyceraldehyde-3-phosphate-lyase, EC 4.1.2.13
   D-fructose-1-phosphate <=> Glycerone-phosphate + D-Glyceraldehyde  (cytosol)
   Genes: 1590_._324_._peg_._1639

6. L-Rhamnulose-1-phosphate lactaldehyde-lyase, EC 4.1.2.19
   L-Rhamnulose 1-phosphate <=> Glycerone-phosphate + L-Lactaldehyde  (cytosol)
   Genes: 1590_._324_._peg_._588 or (1590_._324_._peg_._1537 or 1590_._324_._peg_._625)

7. ATP:D-glyceraldehyde 3-phosphotransferase, EC 2.7.1.28
   ATP + D-Glyceraldehyde <=> ADP + H+ + Glyceraldehyde3-phosphate  (cytosol)
   Genes: 1590_._324_._peg_._1798

8. L-Rhamnose ketol-isomerase, EC 5.3.1.14
   L-Rhamnose <=> L-Rhamnulose  (cytosol)
   Genes: 1590_._324_._peg_._587 or 1590_._324_._peg_._587

9. ATP:L-rhamnulose 1-phosphotransferase, EC 2.7.1.5
   ATP + L-Rhamnulose <=> ADP + H+ + L-Rhamnulose 1-phosphate  (cytosol)
   Genes: 1590_._324_._peg_._585

Subsystem: Fructose and mannose metabolism